v4.1.2 (Halion1/dFBA-Y.lipo): Biosynthesis of antibiotics (part 2 of 3)
Organism: Yarrowia lipolytica
279 reactions and 200 genes.

- D-glucose 6-phosphate <-> D-fructose 6-phosphate in the cytoplasm. glucose-6-phosphate isomerase (EC 5.3.1.9), encoded by YALI0F07711g. PMID 8435847. Reaction included due to orthology and bidirectional BLAST with S. cerevisiae gene, added by getModelFromHomology
- D-fructose 6-phosphate + L-glutamine -> alpha-D-glucosamine 6-phosphate + L-glutamate in the cytoplasm. glutamine-fructose-6-phosphate transaminase (EC 2.6.1.16), encoded by YALI0B21428g. PMID 2656689. Reaction included due to orthology and bidirectional BLAST with S. cerevisiae gene, added by getModelFromHomology
- alpha-D-glucosamine 1-phosphate <-> alpha-D-glucosamine 6-phosphate in the cytoplasm. phosphoglucosamine mutase (EC 5.4.2.3), encoded by YALI0E29579g. PMID 8174553. Reaction included due to orthology and bidirectional BLAST with S. cerevisiae gene, added by getModelFromHomology
- D-mannose 6-phosphate <-> D-fructose 6-phosphate in the cytoplasm. mannose-6-phosphate isomerase (EC 5.3.1.8), encoded by YALI0B18348g. Reaction included due to orthology and bidirectional BLAST with S. cerevisiae gene, added by getModelFromHomology
- ATP + D-fructose 6-phosphate -> ADP + D-fructose 1,6-bisphosphate + H+ in the cytoplasm. phosphofructokinase (EC 2.7.1.11), encoded by YALI0D16357g and YALI0D16357g. PMID 3007939. Reaction included due to bidirectional BLAST with S. cerevisiae gene, added by getModelFromHomology
- D-fructose 1,6-bisphosphate + H2O -> D-fructose 6-phosphate + phosphate in the cytoplasm. fructose-bisphosphatase (EC 3.1.3.11), encoded by YALI0A15972g. Reaction included due to orthology and bidirectional BLAST with S. cerevisiae gene, added by getModelFromHomology
- glyceraldehyde 3-phosphate + NAD + phosphate <-> 1,3-bisphospho-D-glycerate + H+ + NADH in the cytoplasm. glyceraldehyde-3-phosphate dehydrogenase (EC 1.2.1.12), encoded by YALI0C06369g. PMID 3905788. Reaction included due to orthology and bidirectional BLAST with S. cerevisiae gene, added by getModelFromHomology
- 1,3-bisphospho-D-glycerate <-> 2,3-bisphospho-D-glyceric acid + H+ in the cytoplasm. diphosphoglyceromutase (EC 5.4.2.11), encoded by YALI0B02728g. PMID 6313356. Reaction included due to orthology and bidirectional BLAST with S. cerevisiae gene, added by getModelFromHomology
- 1,3-bisphospho-D-glycerate + ADP -> 3-phosphoglycerate + ATP in the cytoplasm. phosphoglycerate kinase (EC 2.7.2.3), encoded by YALI0D12400g. PMID 6347186. Reaction included due to bidirectional BLAST with S. cerevisiae gene, added by getModelFromHomology
- 3-phosphoglycerate + NAD -> 3-phospho-hydroxypyruvate + H+ + NADH in the cytoplasm. phosphoglycerate dehydrogenase (EC 1.1.1.399, 1.1.1.95), encoded by YALI0F09966g. PMID 12525494. Reaction included due to orthology and bidirectional BLAST with S. cerevisiae gene, added by getModelFromHomology
- 3-phosphoglycerate <-> 2-phospho-D-glyceric acid in the cytoplasm. phosphoglycerate mutase (EC 5.4.2.11), encoded by YALI0B02728g. PMID 3033435. Reaction included due to orthology and bidirectional BLAST with S. cerevisiae gene, added by getModelFromHomology
- 2-phospho-D-glyceric acid <-> H2O + phosphoenolpyruvate in the cytoplasm. enolase (EC 4.2.1.11), encoded by YALI0F16819g. PMID 7520111. Reaction included due to orthology and bidirectional BLAST with S. cerevisiae gene, added by getModelFromHomology
- ADP + H+ + phosphoenolpyruvate -> ATP + pyruvate in the cytoplasm. pyruvate kinase (EC 2.7.1.40), encoded by YALI0F09185g. PMID 6185493. Reaction included due to orthology and bidirectional BLAST with S. cerevisiae gene, added by getModelFromHomology
- D-xylulose 5-phosphate + ribose-5-phosphate <-> glyceraldehyde 3-phosphate + sedoheptulose 7-phosphate in the cytoplasm. transketolase 1 (EC 2.2.1.1), encoded by YALI0E06479g. PMID 8268320. Reaction included due to orthology and bidirectional BLAST with S. cerevisiae gene, added by getModelFromHomology
- dihydroxyacetone phosphate <-> glyceraldehyde 3-phosphate in the cytoplasm. triose-phosphate isomerase (EC 5.3.1.1), encoded by YALI0F05214g. PMID 6759603. Reaction included due to orthology and bidirectional BLAST with S. cerevisiae gene, added by getModelFromHomology
- ATP + sedoheptulose 7-phosphate -> ADP + H+ + sedoheptulose 1,7-bisphosphate in the cytoplasm. phosphofructokinase (s7p) (EC 2.7.1.11), encoded by YALI0D16357g and YALI0D16357g. Reaction included due to bidirectional BLAST with S. cerevisiae gene, added by getModelFromHomology
- sedoheptulose 1,7-bisphosphate -> phosphate + sedoheptulose 7-phosphate in the cytoplasm. sedoheptulose bisphosphatase (EC 3.1.3.37), encoded by YALI0D09229g. PMID 21663798, 22672422. Reaction included due to orthology and bidirectional BLAST with S. cerevisiae gene, added by getModelFromHomology
- H2O + L-glutamine + PRPP -> 5-phosphoribosylamine + diphosphate + L-glutamate in the cytoplasm. phosphoribosylpyrophosphate amidotransferase (EC 2.4.2.14), encoded by YALI0B15304g. Reaction included due to orthology and bidirectional BLAST with S. cerevisiae gene, added by getModelFromHomology
- D-ribulose 5-phosphate <-> D-xylulose 5-phosphate in the cytoplasm. ribulose 5-phosphate 3-epimerase (EC 5.1.3.1), encoded by YALI0C11880g. PMID 9032985. Reaction included due to orthology and bidirectional BLAST with S. cerevisiae gene, added by getModelFromHomology
- S-adenosyl-L-methionine + zymosterol -> fecosterol + H+ + S-adenosyl-L-homocysteine in the cytoplasm. S-adenosyl-methionine delta-24-sterol-c-methyltransferase (EC 2.1.1.41), encoded by YALI0F08701g. Reaction included due to orthology and bidirectional BLAST with S. cerevisiae gene, added by getModelFromHomology
- fecosterol -> episterol in the cytoplasm. C-8 sterol isomerase (EC 5.-.-.-), encoded by YALI0B17204g or YALI0E32065g. Reaction included due to orthology and bidirectional BLAST with S. cerevisiae gene, added by getModelFromHomology
- episterol + H+ + NADPH + oxygen -> ergosta-5,7,24(28)-trien-3beta-ol + 2 H2O + NADP(+) in the cytoplasm. C-5 sterol desaturase (EC 1.14.19.20), encoded by YALI0D20878g. Reaction included due to orthology and bidirectional BLAST with S. cerevisiae gene, added by getModelFromHomology
- ergosta-5,7,24(28)-trien-3beta-ol + H+ + NADPH + oxygen -> ergosta-5,7,22,24(28)-tetraen-3beta-ol + 2 H2O + NADP(+) in the cytoplasm. C-22 sterol desaturase (NADP) (EC 1.14.19.41), encoded by YALI0A18062g. Reaction included due to orthology and bidirectional BLAST with S. cerevisiae gene, added by getModelFromHomology
- isopentenyl diphosphate <-> prenyl diphosphate in the cytoplasm. isopentenyl-diphosphate D-isomerase (EC 5.3.3.2), encoded by YALI0F04015g. Reaction included due to orthology and bidirectional BLAST with S. cerevisiae gene, added by getModelFromHomology
- (R)-mevalonate + CTP -> (R)-5-phosphomevalonic acid + CDP + H+ in the cytoplasm. mevalonate kinase (ctp) (EC 2.7.1.36), encoded by YALI0B16038g. Reaction included due to orthology with S. cerevisiae gene, added by getModelFromHomology
- ATP + CDP -> ADP + CTP in the cytoplasm. nucleoside diphosphate kinase (EC 2.7.4.6), encoded by YALI0F09229g. Reaction included due to orthology with S. cerevisiae gene, added by getModelFromHomology
- (R)-mevalonate + GTP -> (R)-5-phosphomevalonic acid + GDP + H+ in the cytoplasm. mevalonate kinase (gtp) (EC 2.7.1.36), encoded by YALI0B16038g. Reaction included due to orthology with S. cerevisiae gene, added by getModelFromHomology
- (R)-mevalonate + UTP -> (R)-5-phosphomevalonic acid + H+ + UDP in the cytoplasm. mevalonate kinase (UTP) (EC 2.7.1.36), encoded by YALI0B16038g. Reaction included due to orthology with S. cerevisiae gene, added by getModelFromHomology
- acetyl-CoA + L-homoserine -> CoA + O-acetyl-L-homoserine in the cytoplasm. homoserine O-trans-acetylase (EC 2.3.1.31), encoded by YALI0E00836g. PMID 16232856. Reaction included due to orthology and bidirectional BLAST with S. cerevisiae gene, added by getModelFromHomology
- methanethiol + O-acetyl-L-homoserine -> acetate + H+ + L-methionine in the cytoplasm. O-acetylhomoserine (thiol)-lyase (EC 2.5.1.47, 2.5.1.49), encoded by YALI0D25168g. PMID 15042590. Reaction included due to orthology and bidirectional BLAST with S. cerevisiae gene, added by getModelFromHomology
- hydrogen sulfide + O-acetyl-L-homoserine -> acetate + H+ + L-homocysteine in the cytoplasm. O-acetylhomoserine (thiol)-lyase (EC 2.5.1.47, 2.5.1.49), encoded by YALI0D25168g. PMID 15042590. Reaction included due to orthology and bidirectional BLAST with S. cerevisiae gene, added by getModelFromHomology
- (S)-malate + NAD <-> H+ + NADH + oxaloacetate in the cytoplasm. malate dehydrogenase, cytoplasmic (EC 1.1.1.37), encoded by YALI0E14190g. PMID 11914276. Reaction included due to bidirectional BLAST with S. cerevisiae gene, added by getModelFromHomology
- ATP + oxaloacetate -> ADP + CO2 + phosphoenolpyruvate in the cytoplasm. phosphoenolpyruvate carboxykinase (EC 4.1.1.49), encoded by YALI0C16995g. Reaction included due to orthology and bidirectional BLAST with S. cerevisiae gene, added by getModelFromHomology
- ATP + H+ + L-2-aminoadipate + NADPH -> AMP + diphosphate + L-allysine + NADP(+) in the cytoplasm. L-aminoadipate-semialdehyde dehydrogenase (NADPH) (EC 1.2.1.31, 1.2.1.95, 2.7.8.7), encoded by YALI0E06457g and YALI0E09306g. PMID 3928261. Reaction included due to orthology with S. cerevisiae gene, added by getModelFromHomology
- (2S)-2-isopropyl-3-oxosuccinate + H+ -> 4-methyl-2-oxopentanoate + CO2 in the mitochondrion. 2-oxo-4-methyl-3-carboxypentanoate decarboxylation (EC 2.6.1.42), encoded by YALI0D01265g. Reaction included due to orthology and bidirectional BLAST with S. cerevisiae gene, added by getModelFromHomology
- 2-oxoglutarate + L-leucine <-> 4-methyl-2-oxopentanoate + L-glutamate in the mitochondrion. leucine transaminase (EC 2.6.1.42), encoded by YALI0D01265g. PMID 8798704. Reaction included due to orthology and bidirectional BLAST with S. cerevisiae gene, added by getModelFromHomology
- 2-acetamido-5-oxopentanoate + L-glutamate -> 2-oxoglutarate + N(2)-acetyl-L-ornithine in the mitochondrion. acteylornithine transaminase (EC 2.6.1.11), encoded by YALI0D22847g. Reaction included due to orthology and bidirectional BLAST with S. cerevisiae gene, added by getModelFromHomology
- 2-oxoglutarate + L-isoleucine <-> (S)-3-methyl-2-oxopentanoate + L-glutamate in the mitochondrion. isoleucine transaminase (EC 2.6.1.42), encoded by YALI0D01265g. PMID 8798704. Reaction included due to orthology and bidirectional BLAST with S. cerevisiae gene, added by getModelFromHomology
- L-glutamate + oxaloacetate -> 2-oxoglutarate + L-aspartate in the mitochondrion. aspartate transaminase (EC 2.6.1.1), encoded by YALI0B02178g or YALI0F29337g. PMID 1482685. Reaction included due to orthology with S. cerevisiae gene
- 2-oxoglutarate + erythro-4-hydroxy-L-glutamic acid -> L-glutamate + 4-hydroxy-2-oxoglutarate in the mitochondrion. L-erythro-4-hydroxyglutamate:2-oxoglutarate aminotransferase (EC 2.6.1.1), encoded by YALI0B02178g or YALI0F29337g. Reaction included due to orthology with S. cerevisiae gene
- acetyl-CoA + L-glutamate -> CoA + H+ + N-acetyl-L-glutamate in the mitochondrion. N-acteylglutamate synthase (EC 2.3.1.1, 2.3.1.35), encoded by YALI0E13057g. Reaction included due to bidirectional BLAST with S. cerevisiae gene, added by getModelFromHomology
- ATP + N-acetyl-L-glutamate -> ADP + N-acetyl-L-gamma-glutamyl phosphate in the mitochondrion. acetylglutamate kinase (EC 1.2.1.38, 2.7.2.8), encoded by YALI0B17666g. Reaction included due to orthology and bidirectional BLAST with S. cerevisiae gene, added by getModelFromHomology
- H+ + N-acetyl-L-gamma-glutamyl phosphate + NADPH -> 2-acetamido-5-oxopentanoate + NADP(+) + phosphate in the mitochondrion. N-acetyl-g-glutamyl-phosphate reductase (EC 1.2.1.38, 2.7.2.8), encoded by YALI0B17666g. Reaction included due to orthology and bidirectional BLAST with S. cerevisiae gene, added by getModelFromHomology
- acetaldehyde + H2O + NADP(+) -> acetate + 2 H+ + NADPH in the mitochondrion. aldehyde dehydrogenase (acetylaldehyde, NADP) (EC 1.2.1.5), encoded by YALI0C03025g or YALI0D07942g or YALI0E00264g or YALI0F04444g. PMID 15256563. Reaction included due to orthology with S. cerevisiae gene, added by getModelFromHomology
- acetate + ATP + CoA -> acetyl-CoA + AMP + diphosphate in the mitochondrion. acetyl-CoA synthetase (EC 6.2.1.1), encoded by YALI0F05962g. Reaction included due to bidirectional BLAST with S. cerevisiae gene, added by getModelFromHomology
- 2 acetyl-CoA -> acetoacetyl-CoA + CoA in the mitochondrion. acetyl-CoA C-acetyltransferase (EC 2.3.1.9), encoded by YALI0B08536g or YALI0E11099g.
- acetoacetyl-CoA + acetyl-CoA + H2O -> 3-hydroxy-3-methylglutaryl-CoA + CoA + H+ in the mitochondrion. hydroxymethylglutaryl CoA synthase (EC 2.3.3.10), encoded by YALI0F30481g. Reaction included due to orthology and bidirectional BLAST with S. cerevisiae gene, added by getModelFromHomology
- acetyl-CoA + H2O + oxaloacetate -> citrate + CoA + H+ in the mitochondrion. citrate synthase (EC 2.3.3.1), encoded by YALI0E00638g or YALI0E02684g. PMID 9140965. Reaction included due to orthology and bidirectional BLAST with S. cerevisiae gene, added by getModelFromHomology
- citrate <-> cis-aconitate + H2O in the mitochondrion. citrate to cis-aconitate(3-) (EC 4.2.1.3), encoded by YALI0D09361g or YALI0E14949g. PMID 21623372.
- cis-aconitate + H2O <-> isocitrate in the mitochondrion. cis-aconitate(3-) to isocitrate (EC 4.2.1.3), encoded by YALI0D09361g or YALI0E14949g. PMID 21623372.
- isocitrate + NAD -> 2-oxoglutarate + CO2 + NADH in the mitochondrion. isocitrate dehydrogenase (NAD+) (EC 1.1.1.41), encoded by YALI0D06303g or (YALI0E05137g and YALI0D06303g) or YALI0E05137g. PMID 1644826.
- 2-oxoglutarate + H+ + lipoamide -> CO2 + S(8)-succinyldihydrolipoamide in the mitochondrion. oxoglutarate dehydrogenase (lipoamide) (EC 1.2.4.2, 1.8.1.4, 2.3.1.61), encoded by YALI0E16929g and YALI0D20768g and YALI0E33517g. PMID 10224250. Reaction included due to bidirectional BLAST with S. cerevisiae gene, added by getModelFromHomology
- CoA + S(8)-succinyldihydrolipoamide -> dihydrolipoamide + succinyl-CoA in the mitochondrion. oxoglutarate dehydrogenase (dihydrolipoamide S-succinyltransferase) (EC 1.2.4.2, 1.8.1.4, 2.3.1.61), encoded by YALI0E16929g and YALI0D20768g and YALI0E33517g. PMID 2178788. Reaction included due to bidirectional BLAST with S. cerevisiae gene, added by getModelFromHomology
- dihydrolipoamide + NAD -> H+ + lipoamide + NADH in the mitochondrion. glycine-cleavage complex (lipoamide) (EC 1.2.4.2, 1.4.4.2, 1.8.1.4, 2.1.2.10, 2.3.1.61), encoded by YALI0E00242g and YALI0F02849g and YALI0D20768g and YALI0A09856g. Reaction included due to orthology and bidirectional BLAST with S. cerevisiae gene, added by getModelFromHomology, manual curated grRules
- H+ + L-glycine + lipoamide -> CO2 + S(8)-aminomethyldihydrolipoamide in the mitochondrion. glycine-cleavage complex (lipoamide) (EC 1.4.4.2, 1.8.1.4, 2.1.2.10), encoded by YALI0E00242g and YALI0F02849g and YALI0D20768g and YALI0A09856g. Reaction included due to orthology and bidirectional BLAST with S. cerevisiae gene, added by getModelFromHomology, manual curated grRules
- S(8)-aminomethyldihydrolipoamide + THF -> 5,10-methylenetetrahydrofolate + ammonium + dihydrolipoamide in the mitochondrion. glycine-cleavage system (lipoamide) (EC 1.4.4.2, 1.8.1.4, 2.1.2.10), encoded by YALI0E00242g and YALI0F02849g and YALI0D20768g and YALI0A09856g. Reaction included due to orthology and bidirectional BLAST with S. cerevisiae gene, added by getModelFromHomology, manual curated grRules
- L-serine + THF <-> 5,10-methylenetetrahydrofolate + H2O + L-glycine in the mitochondrion. glycine hydroxymethyltransferase (EC 2.1.2.1), encoded by YALI0D22484g or YALI0E16346g. PMID 22672422, 8852837.
- L-glycine + NAD + THF -> 5,10-methylenetetrahydrofolate + ammonium + CO2 + NADH in the mitochondrion. glycine cleavage system (EC 1.4.4.2, 1.8.1.4, 2.1.2.10), encoded by YALI0E00242g and YALI0F02849g and YALI0D20768g and YALI0A09856g. Reaction included due to orthology and bidirectional BLAST with S. cerevisiae gene, added by getModelFromHomology, manual curated grRules
- H+ + L-glycine + lipoylprotein -> CO2 + S(8)-aminomethyldihydrolipoylprotein in the mitochondrion. glycine-cleavage complex (lipoylprotein) (EC 1.4.4.2, 1.8.1.4, 2.1.2.10), encoded by YALI0E00242g and YALI0F02849g and YALI0D20768g and YALI0A09856g. Reaction included due to orthology and bidirectional BLAST with S. cerevisiae gene, added by getModelFromHomology, manual curated grRules
- S(8)-aminomethyldihydrolipoylprotein + THF -> 5,10-methylenetetrahydrofolate + ammonium + dihydrolipoylprotein in the mitochondrion. glycine-cleavage complex (lipoylprotein) (EC 1.4.4.2, 1.8.1.4, 2.1.2.10), encoded by YALI0E00242g and YALI0F02849g and YALI0D20768g and YALI0A09856g. Reaction included due to orthology and bidirectional BLAST with S. cerevisiae gene, added by getModelFromHomology, manual curated grRules
- dihydrolipoylprotein + NAD -> H+ + lipoylprotein + NADH in the mitochondrion. glycine-cleavage complex (lipoylprotein) (EC 1.4.4.2, 1.8.1.4, 2.1.2.10), encoded by YALI0E00242g and YALI0F02849g and YALI0D20768g and YALI0A09856g. Reaction included due to orthology and bidirectional BLAST with S. cerevisiae gene, added by getModelFromHomology, manual curated grRules
- ADP + phosphate + succinyl-CoA -> ATP + CoA + succinate in the mitochondrion. succinate-CoA ligase (ADP-forming) (EC 6.2.1.5), encoded by YALI0D04741g and YALI0E24013g. PMID 9874242. Reaction included due to orthology and bidirectional BLAST with S. cerevisiae gene, added by getModelFromHomology
- succinate + ubiquinone-6 <-> fumarate + ubiquinol-6 in the mitochondrion. succinate dehydrogenase (ubiquinone-6) (EC 1.3.5.1), encoded by YALI0A14784g and YALI0D11374g and YALI0E29667g and YALI0D23397g. PMID 9929002. Reaction included due to orthology and bidirectional BLAST with S. cerevisiae gene, added by getModelFromHomology, manual curated grRules
- fumarate + H2O <-> (S)-malate in the mitochondrion. fumarase (EC 4.2.1.2), encoded by YALI0C06776g. PMID 9627400. Reaction included due to orthology and bidirectional BLAST with S. cerevisiae gene, added by getModelFromHomology
- (S)-malate + NAD <-> H+ + NADH + oxaloacetate in the mitochondrion. malate dehydrogenase (EC 1.1.1.37), encoded by YALI0D16753g or YALI0E14190g. PMID 9175438.
- H2O + oxaloacetate + propionyl-CoA -> 2-methylcitrate + CoA + H+ in the mitochondrion. 2-methylcitrate synthase (EC 2.3.3.1), encoded by YALI0E00638g or YALI0E02684g. PMID 16332871. Closed in the default model.
- 2-oxoglutarate + L-valine <-> 3-methyl-2-oxobutanoate + L-glutamate in the mitochondrion. valine transaminase, mitochondiral (EC 2.6.1.42), encoded by YALI0D01265g. PMID 9748245. Reaction included due to orthology and bidirectional BLAST with S. cerevisiae gene, added by getModelFromHomology
- L-glutamate + N(2)-acetyl-L-ornithine -> N-acetyl-L-glutamate + ornithine in the mitochondrion. ornithine transacetylase (EC 2.3.1.1, 2.3.1.35), encoded by YALI0E13057g. Reaction included due to bidirectional BLAST with S. cerevisiae gene, added by getModelFromHomology
- 2-oxoglutarate + acetyl-CoA + H2O -> CoA + H+ + homocitrate in the mitochondrion. homocitrate synthase (EC 2.3.3.14), encoded by YALI0F31075g. Reaction included due to orthology and bidirectional BLAST with S. cerevisiae gene, added by getModelFromHomology
- homocitrate <-> but-1-ene-1,2,4-tricarboxylic acid + H2O in the mitochondrion. 2-methylcitrate dehydratase (EC 4.2.1.36), encoded by YALI0E02728g. PMID 5908136. Reaction included due to orthology and bidirectional BLAST with S. cerevisiae gene, added by getModelFromHomology
- but-1-ene-1,2,4-tricarboxylic acid + H2O <-> homoisocitrate in the mitochondrion. homoacontinate hydratase (EC 4.2.1.36), encoded by YALI0E02728g. PMID 2507177. Reaction included due to orthology and bidirectional BLAST with S. cerevisiae gene, added by getModelFromHomology
- homoisocitrate + NAD -> 2-oxoadipic acid + CO2 + H+ + NADH in the mitochondrion. homoisocitrate dehydrogenase (EC 1.1.1.87), encoded by YALI0D10593g. PMID 10714900. Reaction included due to orthology and bidirectional BLAST with S. cerevisiae gene, added by getModelFromHomology
- isocitrate + NADP(+) -> 2-oxoglutarate + CO2 + NADPH in the mitochondrion. isocitrate dehydrogenase (EC 1.1.1.42), encoded by YALI0F04095g. PMID 1989987, 8099357. Reaction included due to bidirectional BLAST with S. cerevisiae gene, added by getModelFromHomology
- H2O + indol-3-ylacetaldehyde + NADP(+) -> 2 H+ + indole-3-acetate + NADPH in the mitochondrion. aldehyde dehydrogenase (indole-3-acetaldehyde, NADP) (EC 1.2.1.5), encoded by YALI0C03025g or YALI0D07942g or YALI0E00264g or YALI0F04444g. PMID 9675847. Reaction included due to orthology with S. cerevisiae gene, added by getModelFromHomology
- adenosine 3',5'-bismonophosphate + H2O -> AMP + phosphate in the cytoplasm. 3',5'-bisphosphate nucleotidase (EC 3.1.3.7), encoded by YALI0F27665g. PMID 7809627. Reaction included due to orthology and bidirectional BLAST with S. cerevisiae gene, added by getModelFromHomology
- H+ + 2 pyruvate -> 2-acetyllactic acid + CO2 in the mitochondrion. acetolactate synthase (EC 2.2.1.6), encoded by YALI0C00253g or (YALI0C09636g and YALI0C00253g). PMID 8972574. Reaction included due to orthology and bidirectional BLAST with S. cerevisiae gene, added by getModelFromHomology, manual curated grRules
- 2-acetyllactic acid + H+ + NADPH -> (R)-2,3-dihydroxy-3-methylbutanoate + NADP(+) in the mitochondrion. acetohydroxy acid isomeroreductase (EC 1.1.1.86), encoded by YALI0D03135g. PMID 8972574. Reaction included due to orthology and bidirectional BLAST with S. cerevisiae gene, added by getModelFromHomology
- (R)-2,3-dihydroxy-3-methylbutanoate -> 3-methyl-2-oxobutanoate + H2O in the mitochondrion. dihydroxy-acid dehydratase (2,3-dihydroxy-3-methylbutanoate) (EC 4.2.1.9), encoded by YALI0C23408g. PMID 14576278. Reaction included due to orthology and bidirectional BLAST with S. cerevisiae gene, added by getModelFromHomology
- 3-oxooctadecanoyl-CoA + CoA -> acetyl-CoA + palmitoyl-CoA in the peroxisome. acetyl-CoA C-acyltransferase (palmitoyl-CoA) (EC 2.3.1.16), encoded by YALI0E18568g. Reaction included due to orthology and bidirectional BLAST with S. cerevisiae gene, added by getModelFromHomology
- acetyl-CoA + H2O + oxaloacetate -> CoA + H+ + citrate in the peroxisome. citrate synthase, peroxisomal (EC 2.3.3.16), encoded by YALI0E00638g or YALI0E02684g. PMID 10587442. Reaction included due to bidirectional BLAST with S. cerevisiae gene, added by getModelFromHomology
- 3-oxohexacosanoyl-CoA + CoA -> acetyl-CoA + tetracosanoyl-CoA in the peroxisome. acetyl-CoA C-acyltransferase (tetracosanoyl-CoA) (EC 2.3.1.16), encoded by YALI0E18568g. Reaction included due to orthology and bidirectional BLAST with S. cerevisiae gene, added by getModelFromHomology
- 3-oxopalmitoyl-CoA + CoA -> acetyl-CoA + myristoyl-CoA in the peroxisome. acetyl-CoA C-acyltransferase (myristoyl-CoA) (EC 2.3.1.16), encoded by YALI0E18568g. Reaction included due to orthology and bidirectional BLAST with S. cerevisiae gene, added by getModelFromHomology
- 3-oxotetradecanoyl-CoA + CoA -> acetyl-CoA + lauroyl-CoA in the peroxisome. acetyl-CoA C-acyltransferase (lauroyl-CoA) (EC 2.3.1.16), encoded by YALI0E18568g. Reaction included due to orthology and bidirectional BLAST with S. cerevisiae gene, added by getModelFromHomology
- 3-oxodecanoyl-CoA + CoA -> acetyl-CoA + octanoyl-CoA in the peroxisome. acetyl-CoA C-acyltransferase (octanoyl-CoA) (EC 2.3.1.16), encoded by YALI0E18568g. Reaction included due to orthology and bidirectional BLAST with S. cerevisiae gene, added by getModelFromHomology
- 3-oxolauroyl-CoA + CoA -> acetyl-CoA + decanoyl-CoA in the peroxisome. acetyl-CoA C-acyltransferase (decanoyl-CoA) (EC 2.3.1.16), encoded by YALI0E18568g. Reaction included due to orthology and bidirectional BLAST with S. cerevisiae gene, added by getModelFromHomology
- ATP + CoA + acetate -> acetyl-CoA + AMP + diphosphate in the nucleus. acetyl-CoA synthetase nuclear (EC 6.2.1.1), encoded by YALI0F05962g. PMID 16857587. Reaction included due to bidirectional BLAST with S. cerevisiae gene, added by getModelFromHomology
- 2-oxoglutarate + acetyl-CoA + H2O -> CoA + H+ + homocitrate in the nucleus. homocitrate synthase (EC 2.3.3.14), encoded by YALI0F31075g. Reaction included due to orthology and bidirectional BLAST with S. cerevisiae gene, added by getModelFromHomology
- AMP + H+ + H2O -> ammonium + IMP in the cytoplasm. adenosine monophosphate deaminase (EC 3.5.4.6), encoded by YALI0E11495g. Reaction included due to orthology and bidirectional BLAST with S. cerevisiae gene, added by getModelFromHomology
- AMP + ATP -> 2 ADP in the cytoplasm. adenylate kinase (EC 2.7.4.3), encoded by YALI0B00704g. Reaction included due to bidirectional BLAST with S. cerevisiae gene, added by getModelFromHomology
- AMP + ATP -> 2 ADP in the mitochondrion. adenylate kinase (EC 2.7.4.10), encoded by YALI0F26521g. Reaction included due to orthology and bidirectional BLAST with S. cerevisiae gene, added by getModelFromHomology
- AMP + GTP <-> ADP + GDP in the mitochondrion. adenylate kinase (GTP) (EC 2.7.4.10), encoded by YALI0F26521g. Reaction included due to orthology and bidirectional BLAST with S. cerevisiae gene, added by getModelFromHomology
- adenylo-succinate <-> AMP + fumarate in the cytoplasm. adenylosuccinate lyase (EC 4.3.2.2), encoded by YALI0B17402g. Reaction included due to orthology and bidirectional BLAST with S. cerevisiae gene, added by getModelFromHomology
- (N(omega)-L-arginino)succinic acid <-> fumarate + L-arginine in the cytoplasm. argininosuccinate lyase (EC 4.3.2.1), encoded by YALI0D26367g. Reaction included due to orthology and bidirectional BLAST with S. cerevisiae gene, added by getModelFromHomology
- fumarate + H2O <-> (S)-malate in the cytoplasm. fumarase, cytoplasmic (EC 4.2.1.2), encoded by YALI0C06776g. PMID 11585823, 20231875. Reaction included due to orthology and bidirectional BLAST with S. cerevisiae gene, added by getModelFromHomology